Carbon metabolism - Taylorella equigenitalis ATCC 35865
KEGG pathway tea01200
Organism: Taylorella equigenitalis ATCC 35865 (Prokaryotes > Bacteria > Betaproteobacteria > Taylorella)
Derived from the reference map by orthology, which does not show that the pathway is active here.
Class: Pathway map

[Citrate cycle (TCA cycle, Krebs cycle) (module M00009, complete in this genome)]
Step 1: Acetyl-CoA + Oxaloacetate <=> Citrate. Citrate + CoA <=> Acetyl-CoA + H2O + Oxaloacetate (R00351, EC 2.3.3.1). Catalysed by citrate synthase: gltA (KUI_0972).
Step 2: Citrate => Isocitrate. Citrate <=> cis-Aconitate + H2O (R01325, EC 4.2.1.3). Catalysed by aconitate hydratase 2 / 2-methylisocitrate dehydratase: acnB (KUI_0614). Then: Isocitrate <=> cis-Aconitate + H2O (R01900, EC 4.2.1.3). Catalysed by aconitate hydratase 2 / 2-methylisocitrate dehydratase: acnB. Alternatively: Citrate <=> Isocitrate (R01324, EC 4.2.1.3). Catalysed by aconitate hydratase 2 / 2-methylisocitrate dehydratase: acnB.
Step 3: Isocitrate => 2-Oxoglutarate. Isocitrate + NADP+ <=> Oxalosuccinate + NADPH + H+ (R01899, EC 1.1.1.42). Catalysed by isocitrate dehydrogenase: icd (KUI_0425). Then: Oxalosuccinate <=> 2-Oxoglutarate + CO2 (R00268, EC 1.1.1.42). Catalysed by isocitrate dehydrogenase: icd. Alternatively: Isocitrate + NADP+ <=> 2-Oxoglutarate + CO2 + NADPH + H+ (R00267, EC 1.1.1.42). Catalysed by isocitrate dehydrogenase: icd.
Step 4: 2-Oxoglutarate + Enzyme N6-(lipoyl)lysine => [Dihydrolipoyllysine-residue succinyltransferase] S-succinyldihydrolipoyllysine. 2-Oxoglutarate + Thiamin diphosphate <=> 3-Carboxy-1-hydroxypropyl-ThPP + CO2 (R00621, EC 1.2.4.2). Catalysed by 2-oxoglutarate dehydrogenase E1 component: sucA (KUI_0703). Then: 3-Carboxy-1-hydroxypropyl-ThPP + Enzyme N6-(lipoyl)lysine <=> [Dihydrolipoyllysine-residue succinyltransferase] S-succinyldihydrolipoyllysine + Thiamin diphosphate (R03316, EC 1.2.4.2). Catalysed by 2-oxoglutarate dehydrogenase E1 component: sucA. Alternatively: 2-Oxoglutarate + Enzyme N6-(lipoyl)lysine <=> [Dihydrolipoyllysine-residue succinyltransferase] S-succinyldihydrolipoyllysine + CO2 (R01700, EC 1.2.4.2). Catalysed by 2-oxoglutarate dehydrogenase E1 component: sucA.
Step 5: [Dihydrolipoyllysine-residue succinyltransferase] S-succinyldihydrolipoyllysine => Succinyl-CoA + Enzyme N6-(dihydrolipoyl)lysine. Succinyl-CoA + Enzyme N6-(dihydrolipoyl)lysine <=> CoA + [Dihydrolipoyllysine-residue succinyltransferase] S-succinyldihydrolipoyllysine (R02570, EC 2.3.1.61). Catalysed by 2-oxoglutarate dehydrogenase E2 component (dihydrolipoamide succinyltransferase): KUI_0704.
Step 6: Enzyme N6-(dihydrolipoyl)lysine => Enzyme N6-(lipoyl)lysine. Enzyme N6-(dihydrolipoyl)lysine + NAD+ <=> Enzyme N6-(lipoyl)lysine + NADH + H+ (R07618, EC 1.8.1.4). Catalysed by dihydrolipoyl dehydrogenase: odhL (KUI_0705), lpdA (KUI_0783).
Step 7: Succinyl-CoA <=> Succinate. ATP + Succinate + CoA <=> ADP + Orthophosphate + Succinyl-CoA (R00405, EC 6.2.1.5). Catalysed by succinyl-CoA synthetase alpha subunit: sucD (KUI_0935); succinyl-CoA synthetase beta subunit: sucCD (KUI_0936).
Step 8: Succinate <=> Fumarate. Quinone + Succinate <=> Hydroquinone + Fumarate (R02164, EC 1.3.5.1). Catalysed by succinate dehydrogenase flavoprotein subunit: sdhA (KUI_0975); succinate dehydrogenase iron-sulfur subunit: sdhB (KUI_0974); succinate dehydrogenase cytochrome b subunit: sdhC (KUI_0977); succinate dehydrogenase membrane anchor subunit: sdhD (KUI_0976).
Step 9: Fumarate <=> (S)-Malate. (S)-Malate <=> Fumarate + H2O (R01082, EC 4.2.1.2). Catalysed by fumarate hydratase, class I: fumA (KUI_0429).
Step 10: (S)-Malate <=> Oxaloacetate. (S)-Malate + NAD+ <=> Oxaloacetate + NADH + H+ (R00342, EC 1.1.1.37). Catalysed by malate dehydrogenase: KUI_0978.

[Glycine cleavage system (module M00621, complete in this genome)]
Step 1: Glycine + Lipoylprotein <=> [Protein]-S8-aminomethyldihydrolipoyllysine + CO2 (R03425, EC 1.4.4.2). Catalysed by glycine cleavage system P protein (glycine dehydrogenase): gcvP (KUI_0341).
Step 2: [Protein]-S8-aminomethyldihydrolipoyllysine + Tetrahydrofolate <=> Dihydrolipoylprotein + 5,10-Methylenetetrahydrofolate + Ammonia (R04125, EC 2.1.2.10). Catalysed by glycine cleavage system T protein (aminomethyltransferase): gcvT (KUI_0339).
Step 3: Dihydrolipoylprotein => Lipoylprotein. Dihydrolipoylprotein + NAD+ <=> Lipoylprotein + NADH + H+ (R03815, EC 1.8.1.4). Catalysed by dihydrolipoyl dehydrogenase: odhL, lpdA.
Step 4: From the substrate of step 2: Glycine + Tetrahydrofolate => Ammonia + 5,10-Methylenetetrahydrofolate. Glycine + Tetrahydrofolate + NAD+ <=> 5,10-Methylenetetrahydrofolate + Ammonia + CO2 + NADH + H+ (R01221, EC 1.4.1.27). Catalysed by glycine cleavage system P protein (glycine dehydrogenase): gcvP; dihydrolipoyl dehydrogenase: odhL, lpdA; glycine cleavage system T protein (aminomethyltransferase): gcvT; glycine cleavage system H protein: gcvH (KUI_0340).

[Serine biosynthesis, glycerate-3P => serine (module M00020, complete in this genome)]
Step 1: 3-Phospho-D-glycerate => 3-Phosphonooxypyruvate. 3-Phospho-D-glycerate + NAD+ <=> 3-Phosphonooxypyruvate + NADH + H+ (R01513, EC 1.1.1.95). Catalysed by D-3-phosphoglycerate dehydrogenase / 2-oxoglutarate reductase: serA (KUI_1587).
Step 2: 3-Phosphonooxypyruvate => O-Phospho-L-serine. O-Phospho-L-serine + 2-Oxoglutarate <=> 3-Phosphonooxypyruvate + L-Glutamate (R04173, EC 2.6.1.52). Catalysed by phosphoserine aminotransferase: serC (KUI_0558).
Step 3: O-Phospho-L-serine => L-Serine. O-Phospho-L-serine + H2O <=> L-Serine + Orthophosphate (R00582, EC 3.1.3.3). Catalysed by phosphoserine phosphatase: serB (KUI_0460).

[Cysteine biosynthesis, serine => cysteine (module M00021, complete in this genome)]
Step 1: L-Serine => O-Acetyl-L-serine. L-Serine + Acetyl-CoA <=> O-Acetyl-L-serine + CoA (R00586, EC 2.3.1.30). Catalysed by serine O-acetyltransferase: KUI_0205.
Step 2: O-Acetyl-L-serine + Hydrogen sulfide => L-Cysteine. O-Acetyl-L-serine + Hydrogen sulfide <=> L-Cysteine + Acetate (R00897, EC 2.5.1.47). Catalysed by cysteine synthase: KUI_0667.

[Reductive pentose phosphate cycle (Calvin cycle) (module M00165, partly present)]
Step 1: CO2 + D-Ribulose 1,5-bisphosphate => 3-Phospho-D-glycerate. Reaction R00024. No gene is listed for this step.
Step 2: 3-Phospho-D-glycerate <=> 3-Phospho-D-glyceroyl phosphate. ATP + 3-Phospho-D-glycerate <=> ADP + 3-Phospho-D-glyceroyl phosphate (R01512, EC 2.7.2.3). Catalysed by phosphoglycerate kinase: pgk (KUI_1341).
Step 3: 3-Phospho-D-glyceroyl phosphate <=> D-Glyceraldehyde 3-phosphate. D-Glyceraldehyde 3-phosphate + Orthophosphate + NAD+ <=> 3-Phospho-D-glyceroyl phosphate + NADH + H+ (R01061, EC 1.2.1.12). Catalysed by glyceraldehyde 3-phosphate dehydrogenase (phosphorylating): gap (KUI_1342).
Step 4: D-Glyceraldehyde 3-phosphate <=> Glycerone phosphate (R01015, EC 5.3.1.1). Catalysed by triosephosphate isomerase (TIM): tpi (KUI_0438).
Step 5: D-Glyceraldehyde 3-phosphate + Glycerone phosphate <=> D-Fructose 1,6-bisphosphate. D-Fructose 1,6-bisphosphate <=> Glycerone phosphate + D-Glyceraldehyde 3-phosphate (R01068, EC 4.1.2.13). Catalysed by fructose-bisphosphate aldolase, class II: fba (KUI_1339).
Step 6: D-Fructose 1,6-bisphosphate => D-Fructose 6-phosphate. D-Fructose 1,6-bisphosphate + H2O <=> D-Fructose 6-phosphate + Orthophosphate (R00762, EC 3.1.3.11). Catalysed by fructose-1,6-bisphosphatase I: fbp (KUI_0536).
Step 7: D-Fructose 6-phosphate + D-Glyceraldehyde 3-phosphate <=> D-Erythrose 4-phosphate + D-Xylulose 5-phosphate (R01067, EC 2.2.1.1). Catalysed by transketolase: tktA (KUI_1343).
Step 8: D-Erythrose 4-phosphate + Glycerone phosphate => Sedoheptulose 1,7-bisphosphate. Sedoheptulose 1,7-bisphosphate <=> Glycerone phosphate + D-Erythrose 4-phosphate (R01829, EC 4.1.2.13). Catalysed by fructose-bisphosphate aldolase, class II: fba.
Step 9: From the product of step 7: D-Erythrose 4-phosphate + D-Fructose 6-phosphate <=> Sedoheptulose 7-phosphate + D-Glyceraldehyde 3-phosphate. Reaction R08575. No gene is listed for this step.
Step 10: From the product of step 8: Sedoheptulose 1,7-bisphosphate => Sedoheptulose 7-phosphate. Reaction R01845. No gene is listed for this step.
Step 11: Sedoheptulose 7-phosphate + D-Glyceraldehyde 3-phosphate <=> D-Ribose 5-phosphate + D-Xylulose 5-phosphate (R01641, EC 2.2.1.1). Catalysed by transketolase: tktA.
Step 12: D-Ribose 5-phosphate <=> D-Ribulose 5-phosphate (R01056, EC 5.3.1.6). Catalysed by ribose 5-phosphate isomerase A: rpiA (KUI_0725).
Step 13: From the product of step 11: D-Xylulose 5-phosphate <=> D-Ribulose 5-phosphate. D-Ribulose 5-phosphate <=> D-Xylulose 5-phosphate (R01529, EC 5.1.3.1). Catalysed by ribulose-phosphate 3-epimerase: cbbeP (KUI_0242).
Step 14: D-Ribulose 5-phosphate => D-Ribulose 1,5-bisphosphate. Reaction R01523. No gene is listed for this step.

[Glycolysis (Embden-Meyerhof pathway), glucose => pyruvate (module M00001, partly present)]
Step 1: alpha-D-Glucose => alpha-D-Glucose 6-phosphate. Reaction R01786 or R02189 or R09085. No gene is listed for this step.
Step 2: alpha-D-Glucose 6-phosphate <=> D-Fructose 6-phosphate (R13199, EC 5.3.1.9). Catalysed by glucose-6-phosphate isomerase: pgi (KUI_1260).
Step 3: D-Fructose 6-phosphate => D-Fructose 1,6-bisphosphate. Reaction R00756 or R05805. No gene is listed for this step.
Step 4: D-Fructose 1,6-bisphosphate <=> Glycerone phosphate + D-Glyceraldehyde 3-phosphate. Reaction R01068 (fba), as in step 5 of module M00165.
Step 5: Glycerone phosphate <=> D-Glyceraldehyde 3-phosphate. Reaction R01015 (tpi), as in step 4 of module M00165.
Step 6: D-Glyceraldehyde 3-phosphate <=> 3-Phospho-D-glyceroyl phosphate. Reaction R01061 (gap), as in step 3 of module M00165.
Step 7: 3-Phospho-D-glyceroyl phosphate <=> 3-Phospho-D-glycerate. Reaction R01512 (pgk), as in step 2 of module M00165.
Step 8: 3-Phospho-D-glycerate <=> 2-Phospho-D-glycerate. 2-Phospho-D-glycerate <=> 3-Phospho-D-glycerate (R01518, EC 5.4.2.11). Catalysed by 2,3-bisphosphoglycerate-dependent phosphoglycerate mutase: gpmA (KUI_0149).
Step 9: 2-Phospho-D-glycerate <=> Phosphoenolpyruvate. 2-Phospho-D-glycerate <=> Phosphoenolpyruvate + H2O (R00658, EC 4.2.1.11). Catalysed by enolase 1/2/3: eno (KUI_1008).
Step 10: Phosphoenolpyruvate => Pyruvate. Reaction R00200. No gene is listed for this step.

[Further reactions]
Acetyl-CoA => Malonyl-CoA. ATP + Acetyl-CoA + HCO3- <=> ADP + Orthophosphate + Malonyl-CoA (R00742, EC 6.4.1.2). Catalysed by acetyl-CoA carboxylase, biotin carboxylase subunit: KUI_1397; acetyl-CoA carboxylase carboxyl transferase subunit alpha: accA (KUI_0598); acetyl-CoA carboxylase carboxyl transferase subunit beta: accD (KUI_0488); acetyl-CoA carboxylase biotin carboxyl carrier protein: fabE (KUI_1398).
Pyruvate => Phosphoenolpyruvate. ATP + Pyruvate + H2O <=> AMP + Phosphoenolpyruvate + Orthophosphate (R00199, EC 2.7.9.2). Catalysed by pyruvate, water dikinase: pps (KUI_0812).
Hydrogen peroxide => Oxygen. 2 Hydrogen peroxide <=> Oxygen + 2 H2O (R00009, EC 1.11.1.6). Catalysed by catalase: KUI_1309.
Glycine => L-Serine. 5,10-Methylenetetrahydrofolate + Glycine + H2O <=> Tetrahydrofolate + L-Serine (R00945, EC 2.1.2.1). Catalysed by glycine hydroxymethyltransferase: glyA (KUI_1381).
Acetate => Acetyl-CoA. ATP + Acetate + CoA <=> AMP + Diphosphate + Acetyl-CoA (R00235, EC 6.2.1.1). Catalysed by acetyl-CoA synthetase: KUI_0580.
10-Formyltetrahydrofolate => 5,10-Methenyltetrahydrofolate. 5,10-Methenyltetrahydrofolate + H2O <=> 10-Formyltetrahydrofolate + H+ (R01655, EC 3.5.4.9). Catalysed by methylenetetrahydrofolate dehydrogenase (NADP+) / methenyltetrahydrofolate cyclohydrolase: folD (KUI_0778).
5,10-Methenyltetrahydrofolate => 5,10-Methylenetetrahydrofolate. 5,10-Methylenetetrahydrofolate + NADP+ <=> 5,10-Methenyltetrahydrofolate + NADPH (R01220, EC 1.5.1.5). Catalysed by methylenetetrahydrofolate dehydrogenase (NADP+) / methenyltetrahydrofolate cyclohydrolase: folD.
(S)-Malate <=> Pyruvate + CO2. (S)-Malate + NADP+ <=> Pyruvate + CO2 + NADPH + H+ (R00216, EC 1.1.1.40). Catalysed by malate dehydrogenase (oxaloacetate-decarboxylating)(NADP+): maeB (KUI_0702).
D-Ribose 5-phosphate <=> 5-Phospho-alpha-D-ribose 1-diphosphate. ATP + D-Ribose 5-phosphate <=> AMP + 5-Phospho-alpha-D-ribose 1-diphosphate (R01049, EC 2.7.6.1). Catalysed by ribose-phosphate pyrophosphokinase: prs (KUI_0351).
(Z)-But-2-ene-1,2,3-tricarboxylate <=> (2S,3R)-3-Hydroxybutane-1,2,3-tricarboxylate. (2S,3R)-3-Hydroxybutane-1,2,3-tricarboxylate <=> (Z)-But-2-ene-1,2,3-tricarboxylate + H2O (R04425, EC 4.2.1.99). Catalysed by aconitate hydratase 2 / 2-methylisocitrate dehydratase: acnB.
Pyruvate => Acetyl-CoA. Pyruvate + CoA + NAD+ <=> Acetyl-CoA + CO2 + NADH + H+ (R00209, EC 1.2.1.104). Catalysed by pyruvate dehydrogenase E1 component: aceE (KUI_0781); dihydrolipoyl dehydrogenase: odhL, lpdA; pyruvate dehydrogenase E2 component (dihydrolipoyllysine-residue acetyltransferase): aceF (KUI_0782).
2-Oxoglutarate => Succinyl-CoA. 2-Oxoglutarate + CoA + NAD+ <=> Succinyl-CoA + CO2 + NADH + H+ (R08549, EC 1.2.1.105). Catalysed by 2-oxoglutarate dehydrogenase E1 component: sucA; dihydrolipoyl dehydrogenase: odhL, lpdA; 2-oxoglutarate dehydrogenase E2 component (dihydrolipoamide succinyltransferase): KUI_0704.
alpha-D-Glucose 6-phosphate <=> beta-D-Fructose 6-phosphate (R02740, EC 5.3.1.9). Catalysed by glucose-6-phosphate isomerase: pgi.
L-Serine => Ammonia + Pyruvate. L-Serine <=> Pyruvate + Ammonia (R00220, EC 4.3.1.19). Catalysed by threonine dehydratase: ilvA (KUI_0260).

[Modules complete in this genome]
Serine biosynthesis, glycerate-3P => serine (M00020)
Cysteine biosynthesis, serine => cysteine (M00021)
Citrate cycle, first carbon oxidation, oxaloacetate => 2-oxoglutarate (M00010)
Citrate cycle, second carbon oxidation, 2-oxoglutarate => oxaloacetate (M00011)
PRPP biosynthesis, ribose-5P => PRPP (M00005)
Citrate cycle (TCA cycle, Krebs cycle) (M00009)
Glycine cleavage system (M00621)
Pyruvate oxidation, pyruvate => acetyl-CoA (M00307)
